C5-Branched dibasic acid metabolism in Burkholderia xenovorans (strain LB400)
Subsystem of Path2Models BMID000000141567, a genome-scale metabolic model of Burkholderia xenovorans (strain LB400). It holds 6 reactions and 31 genes.
The model assigns no subsystems; reactions are grouped by the KEGG pathway of their KEGG reaction, so a group may be only a fragment of its pathway. Arrows are two-way because the pipeline did not curate directions.

1. R03898, EC 4.2.1.35
   H2O + citraconate(2-) <-> D-erythro-3-methylmalate(2-)  (intracellular)
   Genes: Bxe_A2731 or Bxe_A2732 or Bxe_B0459 or Bxe_B0460 or Bxe_B2521 or Bxe_B2522 or Bxe_B2888 or Bxe_B2889

2. (2R,3S)-3-methylmalate:NAD+ oxidoreductase, EC 1.1.1.85, 1.1.1.n5
   NADH(2-) + CO(2) + 2-oxobutanoate <-> D-erythro-3-methylmalate(2-) + NAD(+)  (intracellular)
   Genes: Bxe_B2887

3. (R)-2-Methylmalate hydro-lyase, EC 4.2.1.35
   H2O + citraconate(2-) <-> D-citramalate(2-)  (intracellular)
   Genes: Bxe_A2731 or Bxe_A2732 or Bxe_B0459 or Bxe_B0460 or Bxe_B2521 or Bxe_B2522 or Bxe_B2888 or Bxe_B2889

4. pyruvate:pyruvate acetaldehydetransferase (decarboxylating), EC 2.2.1.6, 4.1.3.18
   H(+) + 2 pyruvate <-> CO(2) + 2-acetyllactate  (intracellular)
   Genes: Bxe_A0051 or Bxe_A3230 or Bxe_A3231 or Bxe_A3298 or Bxe_B1115 or Bxe_C0294 or Bxe_C0664 or Bxe_C1114 or Bxe_C1163 or MetaCyc_GJII_7948_MONOMER or MetaCyc_GJII_8318_MONOMER or MetaCyc_GJII_8766_MONOMER or MetaCyc_GJII_8815_MONOMER or MetaCyc_GJII_6536_MONOMER or MetaCyc_GJII_6960_MONOMER or MetaCyc_GJII_1176_MONOMER or MetaCyc_GJII_1243_MONOMER or MetaCyc_GJII_1244_MONOMER or MetaCyc_GJII_4515_MONOMER

5. R05078, EC 4.2.1.-
   H2O + 4-Methylene-2-oxoglutarate <-> 4-hydroxy-4-methyl-2-oxoglutarate(2-)  (intracellular)
   Genes: Bxe_B2133

6. Itaconate:CoA ligase (ADP-forming), EC 6.2.1.5
   CoA + itaconate(2-) + ATP <-> itaconyl-CoA(5-) + ADP + phosphate  (intracellular)
   Genes: Bxe_A0674 or Bxe_A0675

Genes: Bxe_A2731, Bxe_A2732, Bxe_B0459, Bxe_B0460, Bxe_B2521, Bxe_B2522, Bxe_B2888, Bxe_B2889, Bxe_B2887, Bxe_A0051, Bxe_A3230, Bxe_A3231, Bxe_A3298, Bxe_B1115, Bxe_C0294, Bxe_C0664, Bxe_C1114, Bxe_C1163, MetaCyc_GJII_7948_MONOMER, MetaCyc_GJII_8318_MONOMER, MetaCyc_GJII_8766_MONOMER, MetaCyc_GJII_8815_MONOMER, MetaCyc_GJII_6536_MONOMER, MetaCyc_GJII_6960_MONOMER, MetaCyc_GJII_1176_MONOMER, MetaCyc_GJII_1243_MONOMER, MetaCyc_GJII_1244_MONOMER, MetaCyc_GJII_4515_MONOMER, Bxe_B2133, Bxe_A0674, Bxe_A0675